AGORA2 Acinetobacter baumannii OIFC087: CoA synthesis
Organism: Acinetobacter baumannii OIFC087
11 reactions and 8 genes.

1. acyl-carrier protein synthase (ACPS1), EC 2.7.8.7
   apoprotein + CoA => acyl carrier protein + H+ + adenosine 3,5-bismonophosphate(4-)  (cytosol)

2. 3-methyl-2-oxobutanoate hydroxymethyltransferase (MOHMT), EC 2.1.2.11
   3-methyl-2-oxobutanoate + H2O + 5,10-Methylenetetrahydrofolate => 2-Dehydropantoate + 5,6,7,8-Tetrahydrofolate  (cytosol)
   Genes: 903929.3.1435.peg

3. 2 dehydropantoate 2 reductase (DPRr), EC 1.1.1.169
   2-Dehydropantoate + H+ + NADPH <=> NADP+ + (R)-Pantoate  (cytosol)
   Genes: ACIN5087_RS11695

4. pantothenate synthase (PANTS), EC 6.3.2.1
   beta-alanine + ATP + (R)-Pantoate => AMP + H+ + (R)-Pantothenate + Diphosphate  (cytosol)
   Genes: 903929.3.1436.peg

5. Pantothenate Kinase (PNTK), EC 2.7.1.33
   ATP + (R)-Pantothenate => D-4-Phosphopantothenate + ADP + H+  (cytosol)
   Genes: 903929.3.2543_9.peg

6. Phosphopantothenate-Cysteine Ligase (PPNCL3), EC 6.3.2.-, 6.3.2.5
   D-4-Phosphopantothenate + ATP + L-cysteine => N-((R)-4-Phosphopantothenoyl)-L-cysteine + AMP + H+ + Diphosphate  (cytosol)
   Genes: ACIN5087_RS22205

7. Phosphopantothenoylcysteine Decarboxylase (PPCDC), EC 4.1.1.36
   N-((R)-4-Phosphopantothenoyl)-L-cysteine + H+ => CO2 + Pantetheine 4-phosphate  (cytosol)
   Genes: 903929.3.3524.peg

8. Phosphopantetheine Adenylyltransferase (Ec 2.7.7.3) (PTPAT)
   ATP + H+ + Pantetheine 4-phosphate => Dephospho-CoA + Diphosphate  (cytosol)
   Genes: 903929.3.876_15.peg

9. Dephospho Coenzyme A Kinase (DPCOAK), EC 2.7.1.24
   ATP + Dephospho-CoA => ADP + CoA + H+  (cytosol)
   Genes: 903929.3.1162_12.peg

10. ATP:Pantothenate 4-Phosphotransferase (r0578), EC 2.7.1.33
   ATP + pantetheine <=> ADP + H+ + Pantetheine 4-phosphate  (cytosol)
   Genes: 903929.3.2543_9.peg

11. (R)-4-Phosphopantothenate:L-Cysteine Ligase Ec:6.3.2.5 (r0671)
   D-4-Phosphopantothenate + CTP + L-cysteine => N-((R)-4-Phosphopantothenoyl)-L-cysteine + CMP + H+ + Diphosphate  (cytosol)
   Genes: 903929.3.3524.peg

Genes: 903929.3.1162_12.peg, ACIN5087_RS11695, 903929.3.1435.peg, 903929.3.1436.peg, 903929.3.2543_9.peg, 903929.3.3524.peg, ACIN5087_RS22205, 903929.3.876_15.peg